1292.160 (emmamglass/Bacterial_Pathogens_GENRE_Database): Glutathione metabolism
Organism: Staphylococcus warneri
7 reactions and 4 genes.
The model file names no subsystems; reactions are grouped by the subsystem or pathway that their identifiers have in BiGG, VMH, KEGG or MetaCyc, so a group may be only a fragment of its pathway.
The model names genes by KEGG entries, such as sdo:SD1155_10485. These are probably homologs, not this organism's own genes.

- NADP + Isocitrate -> NADPH + CO2 + 2-Oxoglutarate in the cytosol. Isocitrate Dehydrogenase (Nadp+) (EC 1.1.1.42), encoded by sdo:SD1155_10485.
- H2O2 + 2 GSH -> 2 H2O + Oxidized glutathione in the cytosol. GLUTATHIONE PEROXIDASE 6 (EC 1.11.1.9), encoded by swa:A284_07095.
- R-S-Glutathione + H2O <-> R-S-Cysteinylglycine + L-Glutamate in the cytosol. (5-Glutamyl)-peptide:amino-acid 5-glutamyltransferase (EC 2.3.2.2), encoded by swa:A284_01830.
- H2O + GSH <-> L-Glutamate + Cys-Gly in the cytosol. Glutathione Gamma-Glutamylaminopeptidase (EC 2.3.2.2, 3.4.19.13), encoded by swa:A284_01830.
- Cys-Gly + H2O <-> Glycine + L-Cysteine in the cytosol. L-cysteinylglycine dipeptidase (EC 3.4.11.1, 3.4.11.2, 3.4.11.23), encoded by swa:A284_09020.
- R-S-Cysteinylglycine + H2O <-> R-S-Alanine + Glycine in the cytosol. Cytosol Aminopeptidase (EC 3.4.11.1, 3.4.11.2, 3.4.11.23), encoded by swa:A284_09020.
- L-Amino acid + GSH <-> (5-L-Glutamyl)-L-amino acid + Cys-Gly in the cytosol. Glutathione:L-Amino-Acid 5-Glutamyltransferase (EC 2.3.2.2), encoded by swa:A284_01830.

Genes: swa:A284_09020, sdo:SD1155_10485, swa:A284_07095, swa:A284_01830